One carbon pool by folate - Gordonia sp. SMJS1
KEGG pathway gos00670
Organism: Gordonia sp. SMJS1 (Prokaryotes > Bacteria > Actinomycetota > Gordonia)
Derived from the reference map by orthology, which does not show that the pathway is active here.
Only part of this genome's gene assignments is listed here.
Class: Metabolism > Metabolism of cofactors and vitamins

[Methionine degradation (module M00035, complete in this genome)]
(1) L-Methionine => S-Adenosyl-L-methionine. Orthophosphate + Diphosphate + S-Adenosyl-L-methionine <=> ATP + L-Methionine + H2O (R00177, EC 2.5.1.6). Catalysed by S-adenosylmethionine synthetase: metK (QAD21_11315).
(2) S-Adenosyl-L-methionine => S-Adenosyl-L-homocysteine. S-Adenosyl-L-methionine + DNA cytosine <=> S-Adenosyl-L-homocysteine + 5-Methylcytosine in DNA (R04858, EC 2.1.1.37). Catalysed by DNA (cytosine-5)-methyltransferase 1: dcm (QAD21_12220), QAD21_12890, QAD21_24550.
(3) S-Adenosyl-L-homocysteine => L-Homocysteine. S-Adenosyl-L-homocysteine + H2O <=> Adenosine + L-Homocysteine (R00192, EC 3.13.2.1). Catalysed by adenosylhomocysteinase: ahcY (QAD21_17855).
(4) L-Serine + L-Homocysteine => L-Cystathionine. L-Serine + L-Homocysteine <=> L-Cystathionine + H2O (R01290, EC 4.2.1.22). Catalysed by cystathionine beta-synthase: QAD21_07770.

[Further reactions]
- 5-Methyltetrahydrofolate <=> Tetrahydrofolate. 5-Methyltetrahydrofolate + L-Homocysteine <=> Tetrahydrofolate + L-Methionine (R00946, EC 2.1.1.13). Catalysed by 5-methyltetrahydrofolate--homocysteine methyltransferase: metH (QAD21_11780).
- Tetrahydrofolate <=> 5,10-Methylenetetrahydrofolate. [Protein]-S8-aminomethyldihydrolipoyllysine + Tetrahydrofolate <=> Dihydrolipoylprotein + 5,10-Methylenetetrahydrofolate + Ammonia (R04125, EC 2.1.2.10). Catalysed by glycine cleavage system T protein (aminomethyltransferase): gcvT (QAD21_15280).
- 5,10-Methylenetetrahydrofolate <=> Dihydrofolate. dUMP + 5,10-Methylenetetrahydrofolate <=> Dihydrofolate + dTMP (R02101, EC 2.1.1.45). Catalysed by thymidylate synthase: QAD21_10485.
- 5,10-Methylenetetrahydrofolate <=> Tetrahydrofolate. 5,10-Methylenetetrahydrofolate + dUMP + NADPH + H+ <=> Tetrahydrofolate + dTMP + NADP+ (R06613, EC 2.1.1.148). Catalysed by thymidylate synthase (FAD): thyX (QAD21_10510).
- 5,10-Methenyltetrahydrofolate => Folinic acid. Folinic acid <=> 5,10-Methenyltetrahydrofolate + H2O (R02300, EC 2.1.2.10). Catalysed by glycine cleavage system T protein (aminomethyltransferase): gcvT.
- 5,10-Methenyltetrahydrofolate => Tetrahydrofolate. 5'-Phosphoribosylglycinamide + 5,10-Methenyltetrahydrofolate + H2O <=> 5'-Phosphoribosyl-N-formylglycinamide + Tetrahydrofolate (R04326, EC 2.1.2.2). Catalysed by phosphoribosylglycinamide formyltransferase 1: purN (QAD21_06595).
- 10-Formyltetrahydrofolate => Tetrahydrofolate. 10-Formyltetrahydrofolate + H2O <=> Formate + Tetrahydrofolate (R00944, EC 3.5.1.10). Catalysed by formyltetrahydrofolate deformylase: purU (QAD21_03550), purU (QAD21_06205).
- 10-Formyltetrahydrofolate <=> Tetrahydrofolate. 10-Formyltetrahydrofolate + 5'-Phosphoribosylglycinamide <=> Tetrahydrofolate + 5'-Phosphoribosyl-N-formylglycinamide (R04325, EC 2.1.2.2). Catalysed by phosphoribosylglycinamide formyltransferase 1: purN.
- 10-Formyltetrahydrofolate <=> Tetrahydrofolate. 10-Formyltetrahydrofolate + 1-(5'-Phosphoribosyl)-5-amino-4-imidazolecarboxamide <=> Tetrahydrofolate + 1-(5'-Phosphoribosyl)-5-formamido-4-imidazolecarboxamide (R04560, EC 2.1.2.3). Catalysed by phosphoribosylaminoimidazolecarboxamide formyltransferase / IMP cyclohydrolase: purH (QAD21_06600).

[Other genes on the map]
- gcvP (QAD21_13830): glycine cleavage system P protein (glycine dehydrogenase) [K00281; EC 1.4.4.2]
- lpdA (QAD21_03375): dihydrolipoyl dehydrogenase [K00382; EC 1.8.1.4]
- lpdA (QAD21_22880): dihydrolipoyl dehydrogenase [K00382; EC 1.8.1.4]
- gcvH (QAD21_13855): glycine cleavage system H protein [K02437]

[Modules complete in this genome]
- Methionine degradation (M00035)
- Glycine cleavage system (M00621)
